Path2Models BMID000000142252: Biosynthesis of unsaturated fatty acids
Organism: Stenotrophomonas maltophilia D457
11 reactions and 18 genes.
The model assigns no subsystems; reactions are grouped by the KEGG pathway of their KEGG reaction, so a group may be only a fragment of its pathway. Arrows are two-way because the pipeline did not curate directions.

reaction | equation | compartment | EC | gene rule | PMID
R07764 | H2O + (2E)-Octadecenoyl-[acp] ⇌ 3-Hydroxyoctadecanoyl-[acp] | intracellular | 4.2.1.134 | SMD_1327 | -
R07763 | H(+) + 3-Oxostearoyl-[acp] + NADPH ⇌ 3-Hydroxyoctadecanoyl-[acp] + NADP(+) | intracellular | 1.1.1.100 | SMD_0979 or SMD_1918 or SMD_1997 or SMD_2369 or SMD_3221 or SMD_4015 or SMD_4091 | -
R07759 | H(+) + 3-oxooctadecanoyl-CoA(4-) + NADPH ⇌ 3-hydroxyoctadecanoyl-CoA(4-) + NADP(+) | intracellular | 1.1.1.-, 1.1.1.211, 1.1.1.330 | SMD_0979 or SMD_1918 or SMD_1997 or SMD_2369 or SMD_3221 or SMD_4015 or SMD_4091 | -
R07762 | CO(2) + 3-Oxostearoyl-[acp] + holo-[acyl-carrier protein] ⇌ carboxyacetyl-[acyl-carrier protein] + palmitoyl-[acyl-carrier protein] | intracellular | 2.3.1.179, 2.3.1.199, 2.3.1.41 | SMD_0981 or SMD_4090 or SMD_0492 or SMD_4093 | -
R07951 | H2O + (2E,6Z,9Z,12Z,15Z,18Z)-Tetracosahexa-2,6,9,12,15,18-enoyl-CoA ⇌ (6Z,9Z,12Z,15Z,18Z)-3-Hydroxytetracosapenta-6,9,12,15,18-enoyl-CoA | intracellular | 4.2.1.- | SMD_3133 | -
Stearoyl-CoA hydrolase | H2O + stearoyl-CoA(4-) ⇌ H(+) + CoA + stearate | intracellular | 3.1.2.2, 3.1.2.20 | SMD_1185 or SMD_0683 | -
Palmitoyl-CoA hydrolase | H2O + palmitoyl-CoA ⇌ H(+) + palmitate + CoA | intracellular | 3.1.2.2, 3.1.2.22 | SMD_1185 or SMD_0683 or SMD_2017 | -
Acyl-[acyl-carrier-protein],hydrogen-donor:oxygen oxidoreductase | Oleoyl-[acyl-carrier protein] + 2 H2O + an oxidized electron acceptor ⇌ Octadecanoyl-[acyl-carrier protein] + AH2 + dioxygen | intracellular | 1.14.19.2 | SMD_0038 or SMD_2158 | -
steroyl-CoA,hydrogen-donor:oxygen oxidoreductase | 2 H(+) + 2 ferrocytochrome b5 + stearoyl-CoA(4-) + dioxygen ⇌ 2 ferricytochrome b5 + 2 H2O + oleoyl-CoA(4-) | intracellular | 1.14.19.1 | SMD_0038 or SMD_2158 | -
Oleoyl-CoA hydrolase | H2O + oleoyl-CoA(4-) ⇌ H(+) + CoA + oleate | intracellular | 3.1.2.-, 3.1.2.2, 3.1.2.20 | SMD_1185 or SMD_0683 | -
R07935 | H2O + (2E,6Z,9Z,12Z,15Z,18Z,21Z)-Tetracosahepta-2,6,9,12,15,18,21-enoyl- CoA ⇌ (6Z,9Z,12Z,15Z,18Z,21Z)-3-Hydroxytetracosahexa-6,9,12,15,18,21- enoyl-CoA | intracellular | 4.2.1.-, 4.2.1.74 | SMD_3133 | -